One subsystem of Path2Models BMID000000140857, a genome-scale metabolic model of Lactococcus lactis subsp. lactis (strain IL1403): 1 reaction and 1 gene.
The model assigns no subsystems; reactions are grouped by the KEGG pathway of their KEGG reaction, so a group may be only a fragment of its pathway. Arrows are two-way because the pipeline did not curate directions.

- Dimethylallyl diphosphate + polynucleotide ⇌ diphosphate(3-) + tRNA containing 6-isopentenyladenosine in the intracellular. delta2-isopentenyl-diphosphate:tRNA isopentenyltransferase (EC 2.5.1.75, 2.5.1.8), encoded by L15012. KEGG R01122.

Subsystem: Zeatin biosynthesis